SRR9275455.asm1 (Gibbons-Lab/2021_microbiome_course_data): Polyprenyl Metabolism
Organism: an organism or community that the file does not name
8 reactions and 3 genes.
The model file names no subsystems; reactions are grouped by the subsystem or pathway that their identifiers have in BiGG, VMH, KEGG or MetaCyc, so a group may be only a fragment of its pathway.

1. HMEDS
   2-C-methyl-D-erythritol 2,4-cyclodiphosphate + 2 Reduced ferredoxin => 2 Oxidized ferredoxin + H2O + Hmbpp c  (cytosol)
   Genes: k141_31_128

2. HMEDR
   2 H+ + Hmbpp c + NADH => H2O + Isopentenyl diphosphate + NAD+  (cytosol)
   Genes: k141_63_141

3. DCPDPS
   Farnesyl diphosphate + 7 Isopentenyl diphosphate => (E,E,E,E,E,E,E,Z,Z) Decaprenyl diphosphate + 7 Diphosphate  (cytosol)

4. UDPDPS2
   (E,E,E,E,E,E,E,Z,Z) Decaprenyl diphosphate + Isopentenyl diphosphate + H+ => Diphosphate + Undecaprenyl diphosphate  (cytosol)
   Genes: k141_31_131

5. Decaprenyl synthase (DPPS), EC 2.5.1.91
   Farnesyl diphosphate + 7 Isopentenyl diphosphate => All trans Decaprenyl diphosphate + 7 Diphosphate  (cytosol)
   Genes: k141_31_131

6. Undecaprenyl-diphosphate synthase (UDPDPS)
   All trans Decaprenyl diphosphate + Isopentenyl diphosphate + H+ => Diphosphate + Undecaprenyl diphosphate  (cytosol)
   Genes: k141_31_131

7. IPDPUDCT
   Geranylgeranyl diphosphate + 7 Isopentenyl diphosphate + H+ => 7 Diphosphate + Undecaprenyl diphosphate  (cytosol)
   Genes: k141_31_131

8. 2C-methyl-D-erythritol 2,4 cyclodiphosphate dehydratase (MECDPDH)
   2-C-methyl-D-erythritol 2,4-cyclodiphosphate + H+ => 1-hydroxy-2-methyl-2-(E)-butenyl 4-diphosphate + H2O  (cytosol)
   Genes: k141_31_128

Genes: k141_31_131, k141_63_141, k141_31_128